Starch and sucrose metabolism in Phocaeicola massiliensis
Subsystem of Bacteroides_massiliensis_B846dnLKV334 (opencobra/cobratoolbox), a genome-scale metabolic model of Phocaeicola massiliensis. It holds 16 reactions and 20 genes.

reaction | equation | compartment | EC | gene rule | PMID
BGLA: 1,4-beta-D-Glucan glucohydrolase | H2O + cellobiose -> 2 D-glucose | cytosol | 3.2.1.21, 3.2.1.74 | (g.29559.CDS.2958 or g.29559.CDS.3535 or g.29559.CDS.396 or g.29559.CDS.3178) or g.29559.CDS.231 | -
MADGBG: beta-glucosidase (methyl-alpha-D-glucoside) | H2O + alpha-Methyl-D-glucoside <-> D-glucose + methanol | cytosol | - | g.29559.CDS.2958 or g.29559.CDS.3535 or g.29559.CDS.396 or g.29559.CDS.3178 | -
MBDGBG: beta-glucosidase | H2O + beta-Methylglucoside <-> D-glucose + methanol | cytosol | - | g.29559.CDS.3535 or g.29559.CDS.2958 or g.29559.CDS.3178 or g.29559.CDS.396 | -
BGLAr: 1,4-beta-D-Glucan glucohydrolase, reversible | H2O + cellobiose <-> 2 beta D-glucose | cytosol | - | (g.29559.CDS.3178 or g.29559.CDS.396 or g.29559.CDS.3535 or g.29559.CDS.2958) or g.29559.CDS.231 | -
FFSD: beta-fructofuranosidase | H2O + Sucrose 6-phosphate -> D-Fructose + D-Glucose 6-phosphate | cytosol | 3.2.1.26 | g.29559.CDS.3191 | -
TRE6PS: alpha,alpha-trehalose-phosphate synthase (UDP-forming) | D-Glucose 6-phosphate + UDPglucose -> H+ + UDP + alpha,alpha-Trehalose 6-phosphate | cytosol | 2.4.1.15 | g.29559.CDS.1649 | -
TRE6PP: trehalose-phosphatase | H2O + alpha,alpha-Trehalose 6-phosphate -> phosphate + Trehalose | cytosol | 3.1.3.12 | g.29559.CDS.1649 | -
MTI: maltose trehalose isomerase | Trehalose <-> Maltose | cytosol | 5.4.99.16 | g.29559.CDS.734 or g.29559.CDS.970 | -
AMALT1: Amylomaltase (maltotriose) | Maltose + maltotriose -> D-glucose + Maltotetraose | cytosol | 2.4.1.25 | g.29559.CDS.2390 | -
AMALT2: Amylomaltase (maltotetraose) | Maltose + Maltotetraose -> D-glucose + maltopentaose | cytosol | 2.4.1.25 | g.29559.CDS.2390 | -
AMALT3: Amylomaltase (maltopentaose) | Maltose + maltopentaose -> D-glucose + Maltohexaose | cytosol | 2.4.1.25 | g.29559.CDS.2390 | -
AMALT4: Amylomaltase (maltohexaose) | Maltose + Maltohexaose -> D-glucose + maltoheptaose | cytosol | 2.4.1.25 | g.29559.CDS.2390 | -
MALT: alpha-glucosidase | H2O + Maltose -> 2 D-glucose | cytosol | 3.2.1.20 | g.29559.CDS.3408 or (g.29559.CDS.191 or g.29559.CDS.269 or g.29559.CDS.2724) | -
MALTATr: maltose O-acetyltransferase | Acetyl-CoA + Maltose <-> CoA + Acetyl-maltose | cytosol | 2.3.1.79 | g.29559.CDS.1650 | -
GLCP: glycogen phosphorylase | phosphate + Glycogen -> D-Glucose 1-phosphate | cytosol | - | g.29559.CDS.3346 or g.29559.CDS.1835 | -
G16BPS: 3 phospho D glyceroyl phosphate alpha D glucose 1 phosphate 6 phosphotransferase | 3 H+ + 3-Phospho-D-glyceroyl phosphate + D-Glucose 1-phosphate <-> 3-Phospho-D-glycerate + D-Glucose 1,6-bisphosphate | cytosol | - | g.29559.CDS.3064 or g.29559.CDS.516 or g.29559.CDS.3442 | -

Genes: g.29559.CDS.2390, g.29559.CDS.2958, g.29559.CDS.3535, g.29559.CDS.396, g.29559.CDS.3178, g.29559.CDS.231, g.29559.CDS.3191, g.29559.CDS.3064, g.29559.CDS.516, g.29559.CDS.3442, g.29559.CDS.3346, g.29559.CDS.1835, g.29559.CDS.3408, g.29559.CDS.191, g.29559.CDS.269, g.29559.CDS.2724, g.29559.CDS.1650, g.29559.CDS.734, g.29559.CDS.970, g.29559.CDS.1649